blankName (saracardoso/Metabolic_Models): Porphyrin metabolism
Organism: Homo sapiens
18 reactions and 18 genes.

1. MAR04657, EC 2.3.1.37
   2-amino-3-oxoadipate + H+ => 5-aminolevulinate + CO2  (mitochondria)
   Genes: ALAS1 or ALAS2 or CPNE7
   Evidence: PMID 7592562 Closed in the default model.

2. MAR04744, EC 4.2.1.24
   2 5-aminolevulinate => H+ + 2 H2O + porphobilinogen  (cytosol)
   Genes: ALAD
   Evidence: PMID 15144063, 2394940 Closed in the default model.

3. MAR04746, EC 2.5.1.61
   H2O + 4 porphobilinogen => 4 H+ + hydroxymethylbilane + 4 NH3  (cytosol)
   Genes: HMBS
   Evidence: PMID 1418238

4. MAR04748, EC 4.2.1.75
   hydroxymethylbilane => H2O + uroporphyrinogen III  (cytosol)
   Genes: UROS
   Evidence: PMID 3138984, 6466301, 7092213 Closed in the default model.

5. MAR04750, EC 4.1.1.37
   4 H+ + uroporphyrinogen III => 4 CO2 + coproporphyrinogen III  (cytosol)
   Genes: UROD

6. MAR04752, EC 1.3.3.3
   coproporphyrinogen III + 2 H+ + O2 => 2 CO2 + 2 H2O + protoporphyrinogen IX  (cytosol)
   Genes: CPOX
   Evidence: PMID 11248690, 16176984, 16239244

7. MAR04757, EC 1.3.3.4
   3 O2 + protoporphyrinogen IX => 3 H2O2 + protoporphyrin  (cytosol)
   Genes: PPOX Closed in the default model.

8. MAR04770
   coproporphyrin III + 6 H+ <=> coproporphyrinogen III  (cytosol)
   Evidence: PMID 11281297

9. MAR04769
   6 H+ + uroporphyrin I <=> uroporphyrinogen III  (cytosol)
   Evidence: PMID 11281297

10. MAR04771
   H2O + uroporphyrinogen I <=> hydroxymethylbilane  (cytosol)

11. MAR04755, EC 1.3.3.4
   3 O2 + protoporphyrinogen IX => 3 H2O2 + protoporphyrin  (mitochondria)
   Genes: PPOX
   Evidence: PMID 14535846, 16621625, 9578577 Closed in the default model.

12. MAR04758, EC 4.99.1.1
   Fe2+ [mitochondria] + protoporphyrin [mitochondria] => 2 H+ [cytosol] + heme [mitochondria]
   Genes: FECH
   Evidence: PMID 11175906, 11215517, 11853551, 11947230, 1624416, 182145, 2310748, 3196293, 3702737, 406931, 6425295, 7309736, 8818224, 9712849, 9808757 Closed in the default model.

13. MAR04764, EC 1.3.1.24
   biliverdin + H+ + NADH => bilirubin + NAD+  (cytosol)
   Genes: BLVRB or BLVRA Closed in the default model.

14. MAR04772, EC 4.1.1.37
   4 H+ + uroporphyrinogen I => 4 CO2 + coproporphyrinogen I  (cytosol)
   Genes: UROD
   Evidence: PMID 17360334

15. MAR04773
   coproporphyrin I + 6 H+ <=> coproporphyrinogen I  (cytosol)
   Evidence: PMID 11281297

16. MAR08634, EC 1.5.1.30, 1.3.1.24
   biliverdin + H+ + NADPH => bilirubin + NADP+  (cytosol)
   Genes: BLVRB or BLVRA

17. MAR03991, EC 1.16.3.1
   4 Fe2+ + 4 H+ + O2 => 4 Fe3+ + 2 H2O  (extracellular)
   Genes: CP or HPS3 or FXN or FTH1 or FTMT
   Evidence: PMID 16405854, 2154449, 9162052, 9722559

18. MAR06395, EC 1.-.-.-
   ascorbate + 2 Fe3+ => dehydroascorbic acid + 2 Fe2+ + 2 H+  (extracellular)
   Genes: CYBRD1 Closed in the default model.

Genes: CP, HPS3, FXN, FTH1, FTMT, ALAS1, ALAS2, CPNE7, ALAD, HMBS, UROS, UROD, CPOX, PPOX, FECH, BLVRB, BLVRA, CYBRD1